Cardiolipin Biosynthesis CL(i-13:0/17:0/19:0/21:0) (SMP0224883)

Organism: Homo sapiens
Category: Metabolite Pathway / Metabolic

Summary:
Cardiolipin (CL) is an important component of the inner mitochondrial membrane where it constitutes about 20% of the total lipid composition. It is essential for the optimal function of numerous enzymes that are involved in mitochondrial energy metabolism (Wikipedia). Cardiolipin biosynthesis occurs mainly in the mitochondria, but there also exists an alternative synthesis route for CDP-diacylglycerol that takes place in the endoplasmic reticulum. This second route may supplement this pathway. All membrane-localized enzymes are coloured dark green in the image. First, dihydroxyacetone phosphate (or glycerone phosphate) from glycolysis is used by the cytosolic enzyme glycerol-3-phosphate dehydrogenase [NAD(+)] to synthesize sn-glycerol 3-phosphate. Second, the mitochondrial outer membrane enzyme glycerol-3-phosphate acyltransferase esterifies an acyl-group to the sn-1 position of sn-glycerol 3-phosphate to form 1-acyl-sn-glycerol 3-phosphate (lysophosphatidic acid or LPA). Third, the enzyme 1-acyl-sn-glycerol-3-phosphate acyltransferase converts LPA into phosphatidic acid (PA or 1,2-diacyl-sn-glycerol 3-phosphate) by esterifying an acyl-group to the sn-2 position of the glycerol backbone. PA is then transferred to the inner mitochondrial membrane to continue cardiolipin synthesis. Fourth, magnesium-dependent phosphatidate cytidylyltransferase catalyzes the conversion of PA into CDP-diacylglycerol. Fifth, CDP-diacylglycerol--glycerol-3-phosphate 3-phosphatidyltransferase synthesizes phosphatidylglycerophosphate (PGP). Sixth, phosphatidylglycerophosphatase and protein-tyrosine phosphatase dephosphorylates PGP to form phosphatidylglycerol (PG). Last, cardiolipin synthase catalyzes the synthesis of cardiolipin by transferring a phosphatidyl group from a second CDP-diacylglycerol to PG. It requires a divalent metal cation cofactor.

References:
PMID 16678169, PMID 21173190, PMID 22409430, PMID 18238778, PMID 16460752, PMID 24549054, PMID 7772607, PMID 14702039, PMID 17974005